Path2Models BMID000000140676: Cyanoamino acid metabolism
Organism: Pyrolobus fumarii (strain DSM 11204 / 1A)
3 reactions and 5 genes.
The model assigns no subsystems; reactions are grouped by the KEGG pathway of their KEGG reaction, so a group may be only a fragment of its pathway. Arrows are two-way because the pipeline did not curate directions.

1. 5,10-Methylenetetrahydrofolate:glycine hydroxymethyltransferase (MNXR2619_i), EC 2.1.2.1
   (6R)-5,10-methylenetetrahydrofolate + H2O + glycine ⇌ L-serine + (6S)-5,6,7,8-tetrahydrofolate  (intracellular)
   Genes: glyA [Pyrfu_1499] or gcvT [Pyrfu_0999] or MetaCyc_GHUY_1543_MONOMER
   KEGG R00945

2. L-aspartate:ammonia ligase (AMP-forming) (MNXR844_i), EC 6.3.1.1, 6.3.5.4
   H(+) + diphosphate(3-) + AMP + L-asparagine zwitterion ⇌ NH4(+) + ATP + L-aspartate(1-)  (intracellular)
   Genes: PYRFU_RS03070 [Pyrfu_0628] or MetaCyc_GHUY_651_MONOMER
   KEGG R00483

3. L-Asparagine amidohydrolase (MNXR842_i), EC 3.5.1.1, 3.5.1.38, 3.5.5.4
   NH4(+) + L-aspartate(1-) ⇌ L-asparagine zwitterion + H2O  (intracellular)
   Genes: PYRFU_RS03070 [Pyrfu_0628]
   KEGG R00485